Cobalamin transport and metabolism - Gordonia sp. 135
KEGG pathway god04980
Organism: Gordonia sp. 135 (Prokaryotes > Bacteria > Actinomycetota > Gordonia)
Projected from a reference pathway through KEGG orthologs, so not all of it need apply to this organism.
Only part of this genome's gene assignments is listed here.
Class: Organismal Systems > Digestive system

Interactions and regulation (reference wiring, genes placed by orthology):
* GKZ92_09030 [MMAB] activates Cob(II)alamin by binding.
* Cobamide coenzyme activates scpA/GKZ92_11980 [MUT].
* Cobamide coenzyme binds meaB.
* meaB binds scpA/GKZ92_11980 [MUT].

Genes:
* metH (GKZ92_11880): methionine synthase [K00548; EC 2.1.1.13]
* GKZ92_09030: cob(I)yrinic acid a,c-diamide adenosyltransferase [K00798; EC 2.5.1.17]
* scpA (GKZ92_11975): methylmalonyl-CoA mutase [K01847; EC 5.4.99.2]
* GKZ92_11980: methylmalonyl-CoA mutase [K01847; EC 5.4.99.2]
* meaB (GKZ92_11970): GTPase [K07588; EC 3.6.5.-]
